Fatty Acid Degradation in an organism or community that the file does not name
Subsystem of GCF_002221705.2 (pascalaldo/bigg_models_data), a genome-scale metabolic model of an organism or community that the file does not name. It holds 5 reactions and 1 gene.
The model file names no subsystems; reactions are grouped by the subsystem or pathway that their identifiers have in BiGG, VMH, KEGG or MetaCyc, so a group may be only a fragment of its pathway.

reaction | equation | compartment | EC | gene rule | PMID
ACOAD1: Acyl-CoA dehydrogenase (butanoyl-CoA) | Crotonoyl-CoA + H+ + NADH -> Butanoyl-CoA + NAD+ | cytosol | 1.3.1.44, 1.3.1.9, 1.3.99.2 | CLOINNGCF_002221705_10270 | -
ACOAD2: Acyl-CoA dehydrogenase (hexanoyl-CoA) | H+ + Trans-Hex-2-enoyl-CoA + NADH <-> Hexanoyl-CoA (n-C6:0CoA) + NAD+ | cytosol | 1.3.1.44 | CLOINNGCF_002221705_10270 | -
ACOAD3: Acyl-CoA dehydrogenase (octanoyl-CoA) | NAD+ + Octanoyl-CoA (n-C8:0CoA) <-> H+ + NADH + Trans-Oct-2-enoyl-CoA | cytosol | 1.3.99.3 | CLOINNGCF_002221705_10270 | -
FACOAL140: Fatty acid  CoA ligase  tetradecanoate | ATP + CoA + Tetradecanoate (n-C14:0) -> AMP + Diphosphate + Tetradecanoyl-CoA (n-C14:0CoA) | cytosol | - | - | -
ACOAD6: Acyl-CoA dehydrogenase (tetradecanoyl-CoA) | NAD+ + Tetradecanoyl-CoA (n-C14:0CoA) <-> H+ + NADH + Trans-Tetradec-2-enoyl-CoA | cytosol | 1.3.99.3 | CLOINNGCF_002221705_10270 | -